BAI-PWY in Stanieria cyanosphaera
Subsystem of Stanieria-Cyanosphaera (paromita98/RECONSTRUCTION-OF-GENOME-SCALE-METABOLIC-MODEL), a genome-scale metabolic model of Stanieria cyanosphaera. It holds 4 reactions.

reaction | equation | compartment | EC | gene rule | PMID
3alpha-Hydroxy-5beta-cholanate:NAD+ oxidoreductase | NAD + Lithocholate ⇌ H+ + NADH + 3-Oxo-5beta-cholanate | cytosol | 1.1.1.52 | - | -
3,7,12-trioxo-5beta-cholanate dehydrogenase | NAD + Cholate ⇌ H+ + NADH + (5beta,7alpha,12alpha)-7,12-dihydroxy-3-oxocholan-24-oate | cytosol | 1.1.1.52 | - | -
3alpha-hydroxycholanate dehydrogenase (NAD+) utilizing DCA | NAD + Deoxycholate ⇌ H+ + NADH + (5beta,12alpha)-12-hydroxy-3-oxocholan-24-oate | cytosol | 1.1.1.52 | - | -
3-alpha hydroxysteroid dehydrogenase, NAD+ dependent | NAD [cytosol] + Cholate [extracellular space] ⇌ H+ [cytosol] + NADH [cytosol] + (5beta,7alpha,12alpha)-7,12-dihydroxy-3-oxocholan-24-oate [extracellular space] | several | 1.1.1.52 | - | -